Path2Models BMID000000142589: Chloroalkane and chloroalkene degradation
Organism: Streptococcus dysgalactiae subsp. equisimilis AC-2713
2 reactions and 2 genes.
The model assigns no subsystems; reactions are grouped by the KEGG pathway of their KEGG reaction, so a group may be only a fragment of its pathway. Arrows are two-way because the pipeline did not curate directions.

1. trans-3-Chloro-2-propene-1-ol:NAD+ oxidoreductase, EC 1.1.1.1
   H(+) + NADH(2-) + trans-3-Chloroallyl aldehyde ⇌ 3-chloroprop-2-en-1-ol + NAD(+)  (intracellular)
   Genes: SDSE_0066 or SDSE_0067

2. cis-3-chloro-2-propene-1-ol:NAD+ oxidoreductase, EC 1.1.1.1
   H(+) + NADH(2-) + cis-3-Chloroallyl aldehyde ⇌ cis-3-chloroprop-2-en-1-ol + NAD(+)  (intracellular)
   Genes: SDSE_0066 or SDSE_0067

Genes: SDSE_0066, SDSE_0067